588.252 (emmamglass/ProbioticsAndWomensHealth): Ascorbate and aldarate metabolism
Organism: Providencia stuartii
3 reactions and 6 genes.
The model file names no subsystems; reactions are grouped by the subsystem or pathway that their identifiers have in BiGG, VMH, KEGG or MetaCyc, so a group may be only a fragment of its pathway.
The model names genes by KEGG entries, such as ecas:ECBG_01692. These are probably homologs, not this organism's own genes.

1. rxn07486 (rxn07486_c), EC 2.7.1.69
   L-Ascorbate + Protein N-pros-phosphohistidine <=> L-Ascorbate 6-phosphate + Protein histidine  (cytosol)
   Genes: ecas:ECBG_01692 or pvc:G3341_12190 or pvc:G3341_12185 or pvc:G3341_12195

2. Rxnqt-4142 (rxn33628_c), EC 3.1.3.-, 3.1.3.93
   L-Galactose 1-phosphate + H2O => L-Galactose + Phosphate  (cytosol)
   Genes: pvc:G3341_02225

3. L-Gulono-1,4-lactone lactonohydrolase (rxn32924_c), EC 3.1.1.17, 3.1.1.25
   L-Gulonolactone + H2O <=> Gulonate + H+  (cytosol)
   Genes: marb:CJ263_04675

Genes: ecas:ECBG_01692, pvc:G3341_12190, pvc:G3341_12185, pvc:G3341_12195, pvc:G3341_02225, marb:CJ263_04675